4-hydroxybenzoate biosynthesis III (plants) in Isoalcanivorax pacificus
Subsystem of Alcanivorax-pacificus (paromita98/RECONSTRUCTION-OF-GENOME-SCALE-METABOLIC-MODEL), a genome-scale metabolic model of Isoalcanivorax pacificus. It holds 45 reactions and 5 genes.

reaction | equation | compartment | EC | gene rule | PMID
Succinyl-CoA:acetyl-CoA C-acyltransferase | CoA + 3-Oxoadipyl-CoA => Acetyl-CoA + Succinyl-CoA | cytosol | 2.3.1.16 | - | -
acetyl-CoA:propanoyl-CoA 2-C-acetyltransferase | Acetyl-CoA + Propionyl-CoA <=> CoA + 2-Methylacetoacetyl-CoA | cytosol | 2.3.1.16 | - | -
butanoyl-CoA:acetyl-CoA C-butanoyltransferase | Acetyl-CoA + Butyryl-CoA <=> CoA + 3-Oxohexanoyl-CoA | cytosol | 2.3.1.16 | - | -
(S)-Hydroxyhexanoyl-CoA:NAD+ oxidoreductase | NAD + (S)-Hydroxyhexanoyl-CoA <=> H+ + NADH + 3-Oxohexanoyl-CoA | cytosol | 1.1.1.35 | NZ_CP004387_1_2463094_2461097 or NZ_CP004387_1_2848754_2850901 | -
Octanoyl-CoA:acetyl-CoA C-acyltransferase | Acetyl-CoA + Octanoyl-CoA <=> CoA + 3-Oxodecanoyl-CoA | cytosol | 2.3.1.16 | - | -
(S)-Hydroxydecanoyl-CoA:NAD+ oxidoreductase | NAD + (S)-Hydroxydecanoyl-CoA <=> H+ + NADH + 3-Oxodecanoyl-CoA | cytosol | 1.1.1.35 | NZ_CP004387_1_2463094_2461097 or NZ_CP004387_1_2848754_2850901 | -
myristoyl-CoA:acetylCoA C-myristoyltransferase | Acetyl-CoA + Myristoyl-CoA <=> CoA + 3-Oxopalmitoyl-CoA | cytosol | 2.3.1.16 | - | -
(S)-3-Hydroxyhexadecanoyl-CoA:NAD+ oxidoreductase | NAD + (S)-3-Hydroxyhexadecanoyl-CoA <=> H+ + NADH + 3-Oxopalmitoyl-CoA | cytosol | 1.1.1.35 | NZ_CP004387_1_2463094_2461097 or NZ_CP004387_1_2848754_2850901 | -
Decanoyl-CoA:acetyl-CoA C-acyltransferase | Acetyl-CoA + Decanoyl-CoA <=> CoA + 3-Oxododecanoyl-CoA | cytosol | 2.3.1.16 | - | -
(S)-3-Hydroxydodecanoyl-CoA:NAD+ oxidoreductase | NAD + (S)-3-Hydroxydodecanoyl-CoA <=> H+ + NADH + 3-Oxododecanoyl-CoA | cytosol | 1.1.1.35 | NZ_CP004387_1_2463094_2461097 or NZ_CP004387_1_2848754_2850901 | -
Hexanoyl-CoA:acetyl-CoA C-acyltransferase | Acetyl-CoA + Hexanoyl-CoA <=> CoA + 3-Oxooctanoyl-CoA | cytosol | 2.3.1.16 | - | -
(S)-Hydroxyoctanoyl-CoA:NAD+ oxidoreductase | NAD + (S)-Hydroxyoctanoyl-CoA <=> H+ + NADH + 3-Oxooctanoyl-CoA | cytosol | 1.1.1.35 | NZ_CP004387_1_2463094_2461097 or NZ_CP004387_1_2848754_2850901 | -
rxn03796 | CoA + Benzoyl acetyl-CoA <=> H+ + Acetyl-CoA + Benzoyl-CoA | cytosol | 2.3.1.16 | - | -
Acyl-CoA:acetyl-CoA C-acyltransferase | Acetyl-CoA + Acyl-CoA <=> CoA + 3-Oxoacyl-CoA | cytosol | 2.3.1.16 | - | -
(3S)-3-Hydroxyacyl-CoA:NAD+ oxidoreductase | NAD + (S)-3-Hydroxyacyl-CoA <=> H+ + NADH + 3-Oxoacyl-CoA | cytosol | 1.1.1.35 | NZ_CP004387_1_2463094_2461097 or NZ_CP004387_1_2848754_2850901 | -
Lauroyl-CoA:acetyl-CoA C-acyltransferase | Acetyl-CoA + Lauroyl-CoA <=> CoA + 3-Oxotetradecanoyl-CoA | cytosol | 2.3.1.16 | - | -
(S)-3-Hydroxytetradecanoyl-CoA:NAD+ oxidoreductase | H+ + NADH + 3-Oxotetradecanoyl-CoA => NAD + (S)-3-Hydroxytetradecanoyl-CoA | cytosol | 1.1.1.35 | NZ_CP004387_1_2463094_2461097 or NZ_CP004387_1_2848754_2850901 | -
rxn07681 | Acetyl-CoA + OPC6-CoA <=> CoA + 3-Oxo-OPC8-CoA | cytosol | 2.3.1.16 | - | -
rxn07680 | NAD + 3-Hydroxy-OPC8-CoA <=> H+ + NADH + 3-Oxo-OPC8-CoA | cytosol | 1.1.1.35 | NZ_CP004387_1_2463094_2461097 or NZ_CP004387_1_2848754_2850901 | -
rxn07685 | Acetyl-CoA + OPC4-CoA <=> CoA + 3-Oxo-OPC6-CoA | cytosol | 2.3.1.16 | - | -
rxn07684 | NAD + 3-Hydroxy-OPC6-CoA <=> H+ + NADH + 3-Oxo-OPC6-CoA | cytosol | 1.1.1.35 | NZ_CP004387_1_2463094_2461097 or NZ_CP004387_1_2848754_2850901 | -
rxn07689 | Acetyl-CoA + (+)-7-Isojasmonic acid CoA <=> CoA + 3-Oxo-OPC4-CoA | cytosol | 2.3.1.16 | - | -
rxn07688 | NAD + 3-Hydroxy-OPC4-CoA <=> H+ + NADH + 3-Oxo-OPC4-CoA | cytosol | 1.1.1.35 | NZ_CP004387_1_2463094_2461097 or NZ_CP004387_1_2848754_2850901 | -
rxn07727 | Acetyl-CoA + (4Z,7Z,10Z,13Z,16Z,19Z)-Docosahexaenoyl-CoA <=> CoA + (6Z,9Z,12Z,15Z,18Z,21Z)-3-Oxotetracosahexa-6,9,12,15,18,21-enoyl-CoA | cytosol | 2.3.1.16 | - | -
rxn07743 | Acetyl-CoA + (4Z,7Z,10Z,13Z,16Z)-Docosapentaenoyl-CoA <=> CoA + (6Z,9Z,12Z,15Z,18Z)-3-Oxotetracosapenta-6,9,12,15,18-enoyl-CoA | cytosol | 2.3.1.16 | - | -
7-methyl-3-oxo-6-octenoyl-CoA:acetyl-CoA C-acyltransferase | CoA + 7-Methyl-3-oxo-6-octenoyl-CoA <=> Acetyl-CoA + 5-Methylhex-4-enoyl-CoA | cytosol | 2.3.1.16 | - | -
3-methylcrotonyl-CoA:acetyl-CoA C-acyltransferase | CoA + 5-Methyl-3-oxo-4-hexenoyl-CoA <=> H+ + Acetyl-CoA + Dimethylacryloyl-CoA | cytosol | 2.3.1.16 | - | -
4-Hydroxybenzoyl-CoA hydrolase | H2O + 4-Hydroxybenzoyl-CoA => 2 H+ + CoA + 4-Hydroxybenzoate | cytosol | 3.1.2.23 | - | -
4-Coumarate:CoA ligase (AMP-forming) | ATP + CoA + 4-Coumarate => PPi + H+ + AMP + 4-Coumaroyl-CoA | cytosol | 6.2.1.12 | - | -
Caffeate:CoA ligase (AMP-forming) | ATP + CoA + Caffeate => PPi + H+ + AMP + Caffeoyl-CoA | cytosol | 6.2.1.12 | - | -
(S)-3-Hydroxybutanoyl-CoA:NAD+ oxidoreductase | NAD + (S)-3-Hydroxybutyryl-CoA <=> H+ + NADH + Acetoacetyl-CoA | cytosol | 1.1.1.35 | NZ_CP004387_1_2463094_2461097 or NZ_CP004387_1_2848754_2850901 | -
Ferulate:CoA ligase (AMP-forming) | ATP + CoA + Ferulate => PPi + H+ + AMP + Feruloyl-CoA | cytosol | 6.2.1.34 | NZ_CP004387_1_1498127_1499629 or NZ_CP004387_1_2578865_2577330 | -
Sinapate:CoA ligase (AMP-forming) | ATP + CoA + Sinapate => PPi + H+ + AMP + Sinapoyl-CoA | cytosol | 6.2.1.12 | - | -
trans-Cinnamate:CoA ligase (AMP-forming) | ATP + CoA + (E)-Cinnamate => PPi + H+ + AMP + Cinnamoyl-CoA | cytosol | 6.2.1.12 | - | -
3alpha,7alpha,24-trihydroxy-5beta-cholestanoyl-CoA:NAD+ oxidoreductase | NAD + 3alpha,7alpha,24-Trihydroxy-5beta-cholestanoyl-CoA <=> H+ + NADH + 3alpha,7alpha-Dihydroxy-5beta-24-oxocholestanoyl-CoA | cytosol | 1.1.1.35 | NZ_CP004387_1_2463094_2461097 or NZ_CP004387_1_2848754_2850901 | -
acetyl-CoA C-acyltransferase, putative / 3-ketoacyl-CoA thiolase, putative | CoA + 3alpha,7alpha-Dihydroxy-5beta-24-oxocholestanoyl-CoA => Propionyl-CoA + Chenodeoxyglycocholoyl-CoA | cytosol | 2.3.1.16 | - | -
3alpha,7alpha,12alpha,24-tetrahydroxy-5beta-cholestanoyl-CoA:NAD+ oxidoreductase | NAD + 3alpha,7alpha,12alpha,24-Tetrahydroxy-5beta-cholestanoyl-CoA <=> H+ + NADH + 3alpha,7alpha,12alpha-Trihydroxy-5beta-24-oxocholestanoyl-CoA | cytosol | 1.1.1.35 | NZ_CP004387_1_2463094_2461097 or NZ_CP004387_1_2848754_2850901 | -
3alpha,7alpha,12alpha,24-tetrahydroxy-5beta-cholestanoyl-CoA:NAD+ oxidoreductase | NAD + (24R,25R)-3alpha,7alpha,12alpha,24-Tetrahydroxy-5beta-cholestan-26- oyl-CoA <=> H+ + NADH + 3alpha,7alpha,12alpha-Trihydroxy-5beta-24-oxocholestanoyl-CoA | cytosol | 1.1.1.35 | NZ_CP004387_1_2463094_2461097 or NZ_CP004387_1_2848754_2850901 | -
(3S)-3-Hydroxyacyl-CoA:NAD+ oxidoreductase | NAD + (Hydroxymethylphenyl)succinyl-CoA <=> H+ + NADH + Benzoylsuccinyl-CoA | cytosol | 1.1.1.35 | NZ_CP004387_1_2463094_2461097 or NZ_CP004387_1_2848754_2850901 | -
4-coumarate:CoA ligase (AMP-forming) | ATP + CoA + 5-Hydroxyferulate => PPi + AMP + 5-Hydroxyferuloyl-CoA | cytosol | 6.2.1.12 | - | -
(S)-3-hydroxyacyl-CoA:NAD+ oxidoreductase | H+ + NADH + 3-Oxoadipyl-CoA => NAD + (3S)-3-Hydroxyadipyl-CoA | cytosol | 1.1.1.35 | NZ_CP004387_1_2463094_2461097 or NZ_CP004387_1_2848754_2850901 | -
3-hydroxy-5-methylhex-4-enoyl-CoA:NAD+ oxidoreductase | NAD + 3-Hydroxy-5-methylhex-4-enoyl-CoA <=> H+ + NADH + 5-Methyl-3-oxo-4-hexenoyl-CoA | cytosol | 1.1.1.35 | NZ_CP004387_1_2463094_2461097 or NZ_CP004387_1_2848754_2850901 | -
3-hydroxyacyl-CoA dehydrogenase (3-oxooctadecanoyl-CoA) | NAD + (S)-3-Hydroxyoctadecanoyl-CoA => H+ + NADH + 3-Oxostearoyl-CoA | cytosol | 1.1.1.35 | NZ_CP004387_1_2463094_2461097 or NZ_CP004387_1_2848754_2850901 | -
3-ketoacyl-CoA thiolase | CoA + 3-Oxostearoyl-CoA => H+ + Acetyl-CoA + Palmitoyl-CoA | cytosol | 2.3.1.16 | - | -
3-Hydroxy-2-methylpropanoate:NAD+ oxidoreductase | NAD + (2R)-3-hydroxy-2-methylpropanoate <=> H+ + NADH + (2S)-2-methyl-3-oxopropanoate | cytosol | 1.1.1.35 | NZ_CP004387_1_2463094_2461097 or NZ_CP004387_1_2848754_2850901 or NZ_CP004387_1_2837937_2837059 | -